Aminosugar metabolism in Actinobacillus pleuropneumoniae serovar 7 str AP76
Subsystem of AGORA2 Actinobacillus pleuropneumoniae serovar 7 str AP76, a genome-scale metabolic model of Actinobacillus pleuropneumoniae serovar 7 str AP76, version 2.01. It holds 17 reactions and 28 genes.

- N-acetylneuraminate → N-acetyl-D-mannosamine + Pyruvate in the cytosol. N-Acetylneuraminate lyase (EC 4.1.3.3), encoded by (nanA or APP7_RS09605) or (nanA or APP7_RS09605).
- N-acetyl-D-mannosamine + ATP → N-acetyl-D-mannosamine 6-phosphate(2-) + ADP + H+ in the cytosol. N-Acetyl-D-Mannosamine Kinase (EC 2.7.1.60), encoded by APP7_RS09600 or WP_005618252.1 or DRF63_RS03765.
- N-acetyl-D-mannosamine 6-phosphate(2-) ⇌ N-acetyl-D-glucosamine 6-phosphate(2-) in the cytosol. N-acetylmannosamine 6-phosphate epimerase (EC 5.1.3.9), encoded by DRF63_RS09585 or APP7_RS09595.
- N-acetyl-D-glucosamine 6-phosphate(2-) + H2O → Acetate + D-Glucosamine 6-phosphate in the cytosol. N-Acetylglucosamine-6-Phosphate Deacetylase (EC 3.5.1.25), encoded by APP7_RS09615 or nagA.
- D-Glucosamine 6-phosphate + H2O → D-Fructose 6-phosphate + Ammonium in the cytosol. Glucosamine-6-Phosphate Deaminase (EC 3.5.99.6), encoded by nagB or APP7_RS09610.
- D-Fructose 6-phosphate + L-glutamine → D-Glucosamine 6-phosphate + L-glutamate in the cytosol. Glutamine-Fructose-6-Phosphate Transaminase (EC 2.6.1.16), encoded by 537457.7.1732.peg.
- H2O + UDP-N-acetyl-alpha-D-glucosamine(2-) ⇌ N-acetyl-D-mannosamine + H+ + UDP in the cytosol. UDP-N-acetyl-D-glucosamine 2-epimerase (Hydrolysis) (EC 3.2.1.183, 5.1.3.14, 5.1.3.7), encoded by WP_005618031.1 or APP7_RS08380.
- N,N-diacetylchitobiose + H2O ⇌ 2 N-acetyl-D-glucosamine in the cytosol. Hexosaminidase (EC 3.2.1.52), encoded by APP7_RS05850 or WP_011848533.1.
- N-acetyl-D-glucosamine + ATP ⇌ N-Acetyl-D-glucosamine 1-phosphate + ADP + H+ in the cytosol. ATP:N-acetyl-D-glucosamine 1-phosphotransferase, encoded by WP_005617398.1 or APP7_RS04905.
- N-Acetyl-D-glucosamine 1-phosphate + H+ + UTP → Diphosphate + UDP-N-acetyl-alpha-D-glucosamine(2-) in the cytosol. UDP-N-Acetylglucosamine Diphosphorylase (EC 2.7.7.23), encoded by 537457.7.653_5_4.peg.
- UDP-N-acetyl-alpha-D-glucosamine(2-) ⇌ UDP-N-acetyl-D-mannosamine in the cytosol. UDP-N-acetylglucosamine 2-epimerase (EC 5.1.3.14), encoded by APP7_RS08380 or WP_005618031.1.
- H2O + 2 NAD+ + UDP-N-acetyl-D-mannosamine → 3 H+ + 2 NADH + UDP-N-acetyl-D-mannosaminouronate in the cytosol. UDP-N-acetyl-D-mannosamine oxidoreductase (EC 1.1.1.336), encoded by APP7_RS08375 or WP_005602241.1.
- UDP-N-acetyl-alpha-D-glucosamine(2-) ⇌ UDP-N-acetyl-D-galactosamine(2-) in the cytosol. UDP-N-Acetylglucosamine 4-Epimerase (EC 5.1.3.7), encoded by WP_005601862.1 or APP7_RS06920.
- (R)-3-Hydroxytetradecanoyl-[acyl-carrier protein] + UDP-N-acetyl-alpha-D-glucosamine(2-) ⇌ acyl carrier protein + UDP-3-O-(3-hydroxytetradecanoyl)-N-acetylglucosamine in the cytosol. UDP-N-acetylglucosamine acyltransferase (EC 2.3.1.129), encoded by WP_005616848.1 or APP7_RS02195.
- Phosphoenolpyruvate + UDP-N-acetyl-alpha-D-glucosamine(2-) ⇌ phosphate + UDP-N-acetyl-3-O-(1-carboxyvinyl)-D-glucosamine in the cytosol. UDP-N-acetylglucosamine 1-carboxyvinyltransferase (EC 2.5.1.7), encoded by APP7_RS06845 or WP_005615698.1.
- N-acetylneuraminate + CTP → CMP-N-acetyl-beta-neuraminate(2-) + Diphosphate in the cytosol. CMP Sialic Acid Synthase (EC 2.7.7.43), encoded by APP7_RS09590.
- UDP-glucosamine ⇌ UDP-galactosamine in the cytosol. UDPglucosamine 4-epimerase, encoded by APP7_RS06920 or WP_005601862.1.